SRR22360830_bin.16 (ParkinsonLab/Chicken_microbiome): L-aspartate degradation I
Organism: an organism or community that the file does not name
7 reactions and 1 gene.

1. L-Aspartate:2-oxoglutarate aminotransferase, EC 2.6.1.1
   2-Oxoglutarate + L-Aspartate <=> L-Glutamate + Oxaloacetate  (cytosol)
   Genes: k141_25292_2_925
   KEGG R00355; MetaNetX MNXR96079

2. L-Phenylalanine:2-oxoglutarate aminotransferase, EC 2.6.1.1, 2.6.1.57, 2.6.1.27
   2-Oxoglutarate + L-Phenylalanine <=> L-Glutamate + Phenylpyruvate  (cytosol)
   Genes: k141_25292_2_925
   MetaNetX MNXR102631

3. L-Tyrosine:2-oxoglutarate aminotransferase, EC 2.6.1.1
   2-Oxoglutarate + L-Tyrosine <=> L-Glutamate + p-hydroxyphenylpyruvate  (cytosol)
   Genes: k141_25292_2_925
   KEGG R00734; MetaNetX MNXR105000

4. L-Cysteine:2-oxoglutarate aminotransferase, EC 2.6.1.1
   2-Oxoglutarate + L-Cysteine <=> L-Glutamate + Mercaptopyruvate  (cytosol)
   Genes: k141_25292_2_925
   KEGG R00895, R00896; MetaNetX MNXR96990

5. L-Cysteate:2-oxoglutarate aminotransferase, EC 2.6.1.1
   2-Oxoglutarate + L-Cysteate <=> L-Glutamate + 3-Sulfopyruvate  (cytosol)
   Genes: k141_25292_2_925
   KEGG R02433; MetaNetX MNXR95161

6. 3-Sulfino-L-alanine:2-oxoglutarate aminotransferase, EC 2.6.1.1
   2-Oxoglutarate + 3-Sulfinoalanine <=> L-Glutamate + 3-Sulfinopyruvate  (cytosol)
   Genes: k141_25292_2_925
   KEGG R02619; MetaNetX MNXR107620

7. L-erythro-4-Hydroxyglutamate:2-oxoglutarate aminotransferase, EC 2.6.1.1
   2-Oxoglutarate + (2S,4R)-2-amino-4-hydroxypentanedioate <=> L-Glutamate + (2R)-2-hydroxy-4-oxopentanedioate  (cytosol)
   Genes: k141_25292_2_925